Porphyrin and chlorophyll metabolism in an organism or community that the file does not name
Subsystem of IGbbb08_BG11_FBA_withMedia (igorshribeiro/dissertacao-ufma), a genome-scale metabolic model of an organism or community that the file does not name. It holds 47 reactions and 40 genes.
The model file names no subsystems; reactions are grouped by the subsystem or pathway that their identifiers have in BiGG, VMH, KEGG or MetaCyc, so a group may be only a fragment of its pathway.

- Protoporphyrin + Fe2+ <-> Heme + 2 H+ in the cytosol. protoheme ferro-lyase (protoporphyrin-forming) (EC 4.99.1.1), encoded by gene_952 and gene_763. Rhea 22586, 22587; KEGG R00310; MetaNetX MNXR99471, MNXR138966.
- H2O + Heme + Farnesyldiphosphate -> PPi + H+ + hemeO in the cytosol. protoheme IX farnesyltransferase (EC 2.5.1.-), encoded by gene_1221. Rhea 28071, 28073; KEGG R07411; MetaNetX MNXR142130, MNXR139535.
- H2O + ATP + Mg + Protoporphyrin -> ADP + Phosphate + 3 H+ + Mg-protoporphyrin IX in the cytosol. Magnesium-protoporphyrin IX chelatase (EC 6.6.1.1), encoded by gene_1677 or gene_1349 or gene_3653. Rhea 13964, 13962; KEGG R03877; MetaNetX MNXR101721.
- S-Adenosyl-L-methionine + Mg-protoporphyrin IX <-> S-Adenosyl-homocysteine + Mg-Protoporphyrin IX 13-monomethyl ester in the cytosol. S-adenosyl-L-methionine:magnesium-protoporphyrin-IX O-methyltransferase (EC 2.1.1.11), encoded by gene_1541. Rhea 17812, 17810; KEGG R04237; MetaNetX MNXR101728.
- S-Adenosyl-L-methionine + Cobalt-precorrin 4 <-> S-Adenosyl-homocysteine + H+ + Cobalt-precorrin 5 in the cytosol. cobalt-precorrin-4 methyltransferase (EC 2.1.1.133), encoded by gene_1600. Rhea 26280; KEGG R05810; MetaNetX MNXR96834, MNXR96864.
- S-Adenosyl-L-methionine + Cobalt-precorrin 5B <-> S-Adenosyl-homocysteine + H+ + Cobalt-precorrin 6 in the cytosol. S-adenosyl-L-methionine:cobalt-precorrin-5B (C1)-methyltransferase (EC 2.1.1.195), encoded by gene_2773. Rhea 26286, 26288; KEGG R07773; MetaNetX MNXR122471, MNXR96835.
- S-Adenosyl-L-methionine + Cobalt-precorrin 3 <-> S-Adenosyl-homocysteine + Cobalt-precorrin 4 in the cytosol. precorrin-3B C17-methyltransferase (EC 2.1.1.131), encoded by gene_3206. Rhea 26276, 26274; KEGG R05809; MetaNetX MNXR96833.
- S-Adenosyl-L-methionine + Cobalt-precorrin 2 <-> S-Adenosyl-homocysteine + H+ + Cobalt-factor III in the cytosol. S-adenosyl-L-methionine:cobalt-factor-II C20-methyltransferase (EC 2.1.1.151), encoded by gene_2466. Rhea 18000; KEGG R05808; MetaNetX MNXR109852, MNXR137899.
- NADPH + H+ + Cobalt-precorrin 6 <-> NADP + Cobalt-precorrin 6B in the cytosol. precorrin-6A reductase (EC 1.3.1.54), encoded by gene_3318. Rhea 15628; KEGG R05812; MetaNetX MNXR109853, MNXR96837.
- H2O + Cobalt-precorrin 5 <-> Acetaldehyde + Cobalt-precorrin 5B in the cytosol. cobalt-precorrin 5A acylhydrolase (EC 3.7.1.12), encoded by gene_3206. Rhea 26284; KEGG R07772; MetaNetX MNXR96836, MNXR135638.
- NADPH + O2 + H+ + Mg-Protoporphyrin IX 13-monomethyl ester -> H2O + NADP + 13(1)-Hydroxy-Mg-protoporphyrin IX 13-monomethyl ester in the cytosol. magnesium-protoporphyrin-IX 13-monomethyl ester,NADPH:oxygen oxidoreductase (hydroxylating) (EC 1.14.13.81), encoded by gene_2108 and gene_624. Rhea 24273, 24275; KEGG R06265; MetaNetX MNXR101723, MNXR134602.
- NADPH + O2 + H+ + 13(1)-Hydroxy-Mg-protoporphyrin IX 13-monomethyl ester -> 2 H2O + NADP + 13(1)-Oxo-Mg-protoporphyrin IX 13-monomethyl ester in the cytosol. magnesium-protoporphyrin-IX 13-monomethyl ester,NADPH:oxygen oxidoreductase (hydroxylating) (EC 1.14.13.81), encoded by gene_2108 and gene_624. Rhea 20542, 20544; KEGG R06266; MetaNetX MNXR134603, MNXR101719.
- NADPH + O2 + 13(1)-Oxo-Mg-protoporphyrin IX 13-monomethyl ester -> 2 H2O + NADP + Divinylprotochlorophyllide in the cytosol. magnesium-protoporphyrin-IX 13-monomethyl ester,NADPH:oxygen oxidoreductase (hydroxylating) (EC 1.14.13.81), encoded by gene_2108 and gene_624. Rhea 16756, 16754; KEGG R06267; MetaNetX MNXR142085, MNXR101720.
- NADP + Divinyl chlorophyllide a <-> NADPH + H+ + Divinylprotochlorophyllide in the cytosol. chlorophyllide-a:NADP+ 7,8-oxidoreductase (EC 1.3.1.33), encoded by gene_3088. KEGG R06286; MetaNetX MNXR121794.
- NADP + Divinyl chlorophyllide a <-> NADPH + H+ + Divinylprotochlorophyllide + hn in the cytosol. rxn46549_c0, encoded by gene_3088.
- 4 H+ + UroporphyrinogenI -> 4 CO2 + CoproporphyrinogenI in the cytosol. Uroporphyrinogen I carboxy-lyase (EC 4.1.1.37), encoded by gene_354. Rhea 31242; KEGG R04972; MetaNetX MNXR105141.
- ATP + H+ + Cob(I)yrinate diamide -> Triphosphate + Adenosyl cobyrinate diamide in the cytosol. ATP:cob(I)yrinic acid-a,c-diamide Cobeta-adenosyltransferase (EC 2.5.1.17), encoded by gene_1066. Rhea 11531; KEGG R05220; MetaNetX MNXR109401, MNXR134526.
- 2 ATP + Reduced-Flavoproteins + 2 Cbi(II) <-> 3 H+ + 2 Triphosphate + 2 Adenosyl cobinamide + Oxidized-Flavoproteins in the cytosol. rxn42230_c0 (EC 2.5.1.17), encoded by gene_1066. Rhea 14726; MetaNetX MNXR96465.
- ATP + Adenosyl cobinamide -> ADP + H+ + Adenosyl cobinamide phosphate in the cytosol. Adenosyl cobinamide kinase (EC 2.7.1.156), encoded by gene_1799. Rhea 15772, 15770; KEGG R05221; MetaNetX MNXR95465.
- GTP + Adenosyl cobinamide phosphate -> PPi + H+ + Adenosylcobinamide-GDP in the cytosol. Adenosyl cobinamide phosphate guanyltransferase (EC 2.7.7.62), encoded by gene_1799. Rhea 22715; KEGG R05222; MetaNetX MNXR95216.
- alpha-Ribazole + Adenosylcobinamide-GDP <-> H+ + GMP + Calomide in the cytosol. Adenosylcobalamin 5'-phosphate synthase (EC 2.7.8.26), encoded by gene_2652. Rhea 16052; KEGG R05223; MetaNetX MNXR125857.
- GTP + Adenosyl cobinamide -> GDP + H+ + Adenosyl cobinamide phosphate in the cytosol. rxn04413 (EC 2.7.1.156), encoded by gene_1799. Rhea 15768, 15766; KEGG R06558; MetaNetX MNXR110348.
- 4 H2O + 4 ATP + 4 L-Glutamine + Adenosyl cobyrinate diamide -> 4 ADP + 4 Phosphate + 4 L-Glutamate + 4 H+ + Adenosylcobyric acid in the cytosol. adenosylcobyric acid synthase (glutamine-hydrolysing) (EC 6.3.5.10), encoded by gene_1472. Rhea 23259; KEGG R05225; MetaNetX MNXR95441, MNXR109403.
- ATP + L-Glutamate + tRNA-Glu -> PPi + AMP + H+ + L-Glutamyl-tRNA-Glu in the cytosol. L-Glutamate:tRNA(Glu) ligase (AMP-forming) (EC 6.1.1.17, 6.1.1.24), encoded by (gene_1337 and gene_250) or (gene_1337 and gene_250). Rhea 18400, 23543; KEGG R05578; MetaNetX MNXR100295.
- NADPH + H+ + L-Glutamyl-tRNA-Glu <-> NADP + L-Glutamate1-semialdehyde + tRNA-Glu in the cytosol. L-glutamate-semialdehyde: NADP+ oxidoreductase(L-glutamyl-tRNA(Glu)-forming) (EC 1.2.1.70), encoded by gene_1001. Rhea 12346, 12347; KEGG R04109; MetaNetX MNXR100294.
- 5-Aminolevulinate <-> L-Glutamate1-semialdehyde in the cytosol. (S)-4-Amino-5-oxopentanoate 4,5-aminomutase (EC 5.4.3.8), encoded by gene_2554. Rhea 14268, 14266; KEGG R02272; MetaNetX MNXR99850.
- ATP + (R)-1-Aminopropan-2-yl phosphate + Adenosylcobyric acid -> ADP + Phosphate + H+ + Adenosyl cobinamide phosphate in the cytosol. adenosylcobyric acid:(R)-1-aminopropan-2-yl phosphate ligase (EC 6.3.1.10), encoded by gene_926. Rhea 21897, 21899; KEGG R06529; MetaNetX MNXR95439.
- ATP + 1-Aminopropan-2-ol + Adenosylcobyric acid -> ADP + Phosphate + H+ + Adenosyl cobinamide in the cytosol. adenosylcobyric acid:(R)-1-aminopropan-2-ol ligase (ADP-forming) (EC 6.3.1.10), encoded by gene_926. Rhea 12575; KEGG R07302; MetaNetX MNXR138015, MNXR95438.
- H+ + Chlorophyllide + Phytyl diphosphate -> PPi + Chlorophyll a in the cytosol. chlorophyllide-a:phytyl-diphosphate phytyltransferase (EC 2.5.1.62), encoded by gene_3675. Rhea 17320; KEGG R06284; MetaNetX MNXR96676, MNXR110108.
- 2 5-Aminolevulinate -> 2 H2O + H+ + Porphobilinogen in the cytosol. 5-aminolevulinate hydro-lyase (adding 5-aminolevulinate and cyclizing; porphobilinogen-forming) (EC 4.2.1.24), encoded by gene_3689. Rhea 24067; KEGG R00036; MetaNetX MNXR103095.
- H2O + 4 Porphobilinogen -> 4 NH3 + Hydroxymethylbilane in the cytosol. porphobilinogen:(4-[2-carboxyethyl]-3-[carboxymethyl]pyrrol-2-yl)methyltransferase (hydrolysing) (EC 2.5.1.61, 4.3.1.8), encoded by gene_2427. Rhea 13186, 13188; KEGG R00084; MetaNetX MNXR100658.
- Hydroxymethylbilane <-> H2O + UroporphyrinogenIII in the cytosol. Hydroxymethylbilane hydro-lyase(cyclizing) (EC 4.2.1.75), encoded by gene_3350. Rhea 18968; KEGG R03165; MetaNetX MNXR105139.
- 4 H+ + UroporphyrinogenIII -> 4 CO2 + CoproporphyrinogenIII in the cytosol. Uroporphyrinogen-III carboxy-lyase (EC 4.1.1.37), encoded by gene_354. Rhea 19866, 19868; KEGG R03197; MetaNetX MNXR105140.
- O2 + 2 H+ + CoproporphyrinogenIII -> 2 H2O + 2 CO2 + ProtoporphyrinogenIX in the cytosol. Coproporphyrinogen:oxygen oxidoreductase(decarboxylating) (EC 1.3.3.3), encoded by gene_3092 and gene_2590. Rhea 18258, 18260; KEGG R03220; MetaNetX MNXR96880.
- H+ + L-Threonine phosphate -> CO2 + (R)-1-Aminopropan-2-yl phosphate in the cytosol. L-threonine-O-3-phosphate carboxy-lyase (EC 4.1.1.81), encoded by gene_3736. Rhea 11495, 11493; KEGG R06530; MetaNetX MNXR104843.
- NADP + Chlorophyllide <-> NADPH + H+ + Protochlorophyllide in the cytosol. Chlorophyllide-a:NADP+ 7,8-oxidoreductase (EC 1.3.1.33), encoded by gene_3088. Rhea 11135; KEGG R03845; MetaNetX MNXR108471.
- 2 H+ + Cobalt-precorrin 8 <-> Cobyrinate in the cytosol. precorrin-8X methylmutase (EC 5.4.99.60, 5.4.1.2), encoded by gene_2691. Rhea 16212; KEGG R05814; MetaNetX MNXR134595, MNXR96840.
- 2 H2O + 2 ATP + 2 L-Glutamine + Cobyrinate -> 2 ADP + 2 Phosphate + 2 L-Glutamate + 2 H+ + Cob(II)yrinate diamide in the cytosol. cobyrinate:L-glutamine amido-ligase (ADP-forming) (EC 6.3.5.11), encoded by gene_3230. Rhea 26292, 26290; KEGG R05815; MetaNetX MNXR109854, MNXR135441.
- H2O + ATP + Co2+ + Hydrogenobyrinate diamide -> ADP + Phosphate + 2 H+ + Cob(II)yrinate diamide in the cytosol. hydrogenobyrinic-acid-a,c-diamide:cobalt cobalt-ligase (ADP-forming) (EC 6.6.1.2), encoded by gene_2289. Rhea 15344, 15342; KEGG R05227; MetaNetX MNXR142062, MNXR138179.
- ATP + H+ + Cobinamide -> Triphosphate + Adenosyl cobinamide in the cytosol. ATP:cobinamide Cobeta-adenosyltransferase (EC 2.5.1.17), encoded by gene_1066. Rhea 14728; KEGG R07268; MetaNetX MNXR134792, MNXR110951.
- ATP + Cbl -> Calomide + Triphosphate in the cytosol. ATP:cob(I)alamin Co-beta-adenosyltransferase (EC 2.5.1.17), encoded by gene_1066. Rhea 28674; KEGG R01492; MetaNetX MNXR141889, MNXR126347.
- O2 + 4 H+ + 4 Fe2+ -> 2 H2O + 4 fe3 in the cytosol. Fe(II):oxygen oxidoreductase (EC 1.16.3.1), encoded by gene_446 and gene_2045. Rhea 11151, 11149; KEGG R00078; MetaNetX MNXR99561.
- Nicotinate ribonucleotide + Dimethylbenzimidazole <-> H+ + Niacin + alpha-Ribazole 5'-phosphate in the cytosol. Nicotinate-nucleotide:dimethylbenzimidazole phospho-D-ribosyltransferase (EC 2.4.2.21), encoded by gene_3776. Rhea 11197, 11199; KEGG R04148; MetaNetX MNXR101979, MNXR139254.
- alpha-Ribazole 5'-phosphate + H2O -> alpha-Ribazole + Phosphate in the cytosol. alpha-ribazole 5-phosphate phosphatase (EC 3.1.3.73), no gene assigned. Rhea 30370, 24459; KEGG R04594; MetaNetX MNXR104116.
- Precorrin 2 + NAD -> Sirohydrochlorin + NADH + 2 H+ in the cytosol. S-Adenosyl-L-methionine:uroporphyrin-III C-methyltransferase (EC 1.3.1.76), no gene assigned. Rhea 15616; KEGG R03947; MetaNetX MNXR104373.
- Co2+ + Sirohydrochlorin <-> 2 H+ + Cobalt-precorrin 2 in the cytosol. sirohydrochlorin cobalt-lyase (EC 4.99.1.3), encoded by gene_3787 or gene_2000. Rhea 15896; KEGG R05807; MetaNetX MNXR109851, MNXR134594.
- Fe2+ + Sirohydrochlorin -> 2 H+ + Siroheme in the cytosol. S-Adenosyl-L-methionine:uroporphyrin-III C-methyltransferase (EC 4.99.1.4), no gene assigned. Rhea 24363, 24361; KEGG R02864; MetaNetX MNXR104375.